Naphthalene degradation in Pseudomonas aeruginosa
Subsystem of Pseudomonas_aeruginosa_T38079_SEED_model (liaochen1988/Source_code_for_Pseudomonas_Metabolomics_Paper), a genome-scale metabolic model of Pseudomonas aeruginosa. It holds 7 reactions and 7 genes.
The model file names no subsystems; reactions are grouped by the subsystem or pathway that their identifiers have in BiGG, VMH, KEGG or MetaCyc, so a group may be only a fragment of its pathway.

reaction | equation | compartment | EC | gene rule | PMID
rxn04723_c0: rxn04723 | H2O + NAD + 3-Methylsalicylaldehyde <=> NADH + 2 H+ + 3-Methylsalicylate | cytosol_0 | 1.2.1.- | fig|287.6628.peg.1906 | -
rxn04736_c0: 2 naphthylmethanol NAD oxidoreductase | NAD + (2-Naphthyl)methanol <=> NADH + H+ + 2-Naphthaldehyde | cytosol_0 | 1.1.1.1 | fig|287.6628.peg.4262 or fig|287.6628.peg.2948 or fig|287.6628.peg.6039 or fig|287.6628.peg.3207 or fig|287.6628.peg.6290 or fig|287.6628.peg.3368 | -
rxn04737_c0: rxn04737 | H2O + NAD + 2-Naphthaldehyde <=> NADH + 2 H+ + 2-Naphthoic acid | cytosol_0 | 1.2.1.- | fig|287.6628.peg.1906 | -
rxn02107_c0: salicylaldehyde:NAD+ oxidoreductase | H2O + NAD + Salicylaldehyde <=> NADH + 2 H+ + SALC | cytosol_0 | 1.2.1.-, 1.2.1.65 | fig|287.6628.peg.1906 | -
rxn04726_c0: 1 hydroxymethylnaphthalene NAD oxidoreductase | NAD + 1-Naphthalenemethanol <=> NADH + H+ + 1-Naphthaldehyde | cytosol_0 | 1.1.1.1 | fig|287.6628.peg.6039 or fig|287.6628.peg.4262 or fig|287.6628.peg.2948 or fig|287.6628.peg.6290 or fig|287.6628.peg.3207 or fig|287.6628.peg.3368 | -
rxn04727_c0: rxn04727 | H2O + NAD + 1-Naphthaldehyde <=> NADH + 2 H+ + 1-Naphthoic acid | cytosol_0 | 1.2.1.- | fig|287.6628.peg.1906 | -
rxn04744_c0: rxn04744 | H2O + NAD + 4-Hydroxymethylsalicylaldehyde <=> NADH + 2 H+ + 4-Hydroxymethylsalicylate | cytosol_0 | 1.2.1.- | fig|287.6628.peg.1906 | -

Genes: fig|287.6628.peg.1906, fig|287.6628.peg.4262, fig|287.6628.peg.2948, fig|287.6628.peg.6039, fig|287.6628.peg.3207, fig|287.6628.peg.6290, fig|287.6628.peg.3368